AGORA2 Acinetobacter haemolyticus CIP 64 3: Arginine and proline metabolism
Organism: Acinetobacter haemolyticus CIP 64 3
32 reactions and 46 genes.

1. 1-Pyrroline-4-hydroxy-2-carboxylate aminohydrolase (decyclizing), EC 3.5.4.22
   1-Pyrroline-4-hydroxy-2-carboxylate + Water + proton <=> 2,5-Dioxopentanoate + Ammonium  (cytosol)
   Genes: F927_RS09620
   MetaNetX MNXR93752

2. 5-deoxyadenosine nuclosidase
   5-Deoxyadenosine + Water => 5-deoxyribose + Adenine  (cytosol)

3. acetylglutamate kinase, EC 2.7.2.8
   N-acetyl-L-glutamate(2-) + ATP => N-acetyl-L-gamma-glutamyl phosphate(3-) + ADP  (cytosol)
   Genes: 1217659.3.1537_19_1.peg
   MetaNetX MNXR382

4. acetylornithine transaminase, EC 2.6.1.11
   N(2)-acetyl-L-ornithine + 2-Oxoglutarate <=> 2-acetamido-5-oxopentanoate + L-glutamate  (cytosol)
   Genes: 1217659.3.1080_7.peg
   MetaNetX MNXR30610

5. glutamate 5-kinase, EC 2.7.2.11
   ATP + L-glutamate => ADP + L-Glutamate 5-phosphate  (cytosol)
   Genes: 1217659.3.3139.peg
   MetaNetX MNXR32778

6. Glutamate-5-semialdehyde dehydrogenase, reversible, EC 1.2.1.41
   L-Glutamate 5-phosphate + proton + Nicotinamide adenine dinucleotide phosphate - reduced <=> L-Glutamate 5-semialdehyde + Nicotinamide adenine dinucleotide phosphate + hydrogenphosphate  (cytosol)
   Genes: 1217659.3.465.peg
   MetaNetX MNXR2454

7. L-Ornithine:2-oxo-acid aminotransferase
   2-Oxocarboxylate + Ornithine <=> L-Glutamate 5-semialdehyde + proton + L-2-Amino acid  (cytosol)
   Genes: WP_004639359.1

8. L-ornithine:2-oxoglutarate aminotransferase
   2-Oxoglutarate + Ornithine <=> 3,4-Dihydro-2H-Pyrrole-2-carboxylate + L-glutamate + Water + proton  (cytosol)
   Genes: WP_004639359.1

9. L-Arginine:glycine amidinotransferase
   4-Aminobutanoate + L-arginine <=> 4-Guanidinobutanoate + Ornithine  (cytosol)
   Genes: WP_005082675.1 or F927_RS06405

10. ornithine transaminase, EC 2.6.1.13
   2-Oxoglutarate + Ornithine => L-Glutamate 5-semialdehyde + L-glutamate  (cytosol)
   Genes: WP_004639359.1
   MetaNetX MNXR32050

11. Arginine deiminase, EC 3.5.3.6
   L-arginine + Water => L-citrulline + Ammonium  (cytosol)
   MetaNetX MNXR81722

12. arginine decarboxylase, EC 4.1.1.19
   L-arginine + proton => agmatinium(2+) + Carbon dioxide  (cytosol)
   Genes: F927_RS11320 or WP_005084750.1
   MetaNetX MNXR778

13. Arginine racemase
   L-arginine <=> D-arginine  (cytosol)
   Genes: F927_RS09220 or F927_RS07700

14. Arginine succinyltransferase, EC 2.3.1.109
   L-arginine + Succinyl-CoA => Coenzyme A + proton + N2-Succinyl-L-arginine  (cytosol)
   Genes: WP_005081663.1 or F927_RS03965
   MetaNetX MNXR879

15. Succinylarginine dihydrolase, EC 2.6.1.69
   2 Water + 2 proton + N2-Succinyl-L-arginine => Carbon dioxide + 2 Ammonium + N2-Succinyl-L-ornithine  (cytosol)
   Genes: WP_004638272.1 or F927_RS03975
   MetaNetX MNXR84149

16. Succinylornithine transaminase, EC 2.6.1.81
   2-Oxoglutarate + N2-Succinyl-L-ornithine => L-glutamate + N2-Succinyl-L-glutamate 5-semialdehyde  (cytosol)
   Genes: F927_RS03960
   MetaNetX MNXR32423

17. Succinylglutamic semialdehyde dehydrogenase, EC 1.2.1.71
   Water + Nicotinamide adenine dinucleotide + N2-Succinyl-L-glutamate 5-semialdehyde => 2 proton + Nicotinamide adenine dinucleotide - reduced + N2-Succinyl-L-glutamate  (cytosol)
   Genes: F927_RS03970
   MetaNetX MNXR4831

18. Succinylglutamate desuccinylase, EC 3.5.1.96
   Water + N2-Succinyl-L-glutamate => L-glutamate + Succinate  (cytosol)
   Genes: (F927_RS03980 or WP_005081669.1) or (WP_005081669.1 or F927_RS03980)
   MetaNetX MNXR32394

19. Carbamate kinase, EC 2.7.2.2
   ATP + Carbon dioxide + Ammonium <=> ADP + Carbamoyl phosphate + 2 proton  (cytosol)
   MetaNetX MNXR81878

20. N-acetylornithine carbamoyltransferase, EC 2.1.3.9
   N(2)-acetyl-L-ornithine + Carbamoyl phosphate => N-Acetyl-L-citrulline + hydrogenphosphate  (cytosol)
   Genes: WP_005081009.1 or F927_RS02020
   MetaNetX MNXR8742

21. Creatinine iminohydrolase
   creatinine + Water + proton <=> N-Methylhydantoin + Ammonium  (cytosol)
   Genes: WP_020846336.1 or F927_RS16275 or F927_RS14805

22. L-Erythro-4-Hydroxyglutamate:2-Oxoglutarate Aminotransferase, EC 2.6.1.1
   2-Oxoglutarate + erythro-4-hydroxy-L-glutamate(1-) => 4-hydroxy-2-oxoglutarate(2-) + L-glutamate  (cytosol)
   Genes: F927_RS10810 or F927_RS16330 or F927_RS16365 or WP_004640008.1 or F927_RS02640 or F927_RS16545
   MetaNetX MNXR33771

23. gamma-glutamyl-gamma aminobutyric acid dehydrogenase, EC 1.2.1.-
   gamma-glutamyl-gamma-butyraldehyde + Water + Nicotinamide adenine dinucleotide phosphate <=> gamma-glutamyl-gamma aminobutyric acid + 2 proton + Nicotinamide adenine dinucleotide phosphate - reduced  (cytosol)
   Genes: F927_RS08530 or WP_005083664.1
   MetaNetX MNXR2598

24. Gamma-glutamyl-gamma aminobutyric acid dehydrogenase, NAD, EC 1.2.1.-
   gamma-glutamyl-gamma-butyraldehyde + Water + Nicotinamide adenine dinucleotide <=> gamma-glutamyl-gamma aminobutyric acid + 2 proton + Nicotinamide adenine dinucleotide - reduced  (cytosol)
   Genes: F927_RS08530 or WP_005083664.1
   MetaNetX MNXR85589

25. S-Adenosyl-L-methionine:[myelin-basic-protein]-arginine N-omega methyltransferase
   S-Adenosyl-L-methionine + [Myeline basic protein] L-arginine <=> S-Adenosyl-L-homocysteine + proton + [Myeline basic protein] N(omega)-methyl-L-arginine  (cytosol)
   Genes: WP_005084468.1

26. methylthioadenosine nucleosidase, EC 3.2.2.16
   5-Methylthioadenosine + Water => 5-Methylthio-D-ribose + Adenine  (cytosol)
   Genes: (F927_RS13585 or F927_RS03145) and (F927_RS13585 or F927_RS03145)
   MetaNetX MNXR3638

27. L-ProlineNADP+ 5-oxidoreductase, EC 1.5.1.2
   Nicotinamide adenine dinucleotide phosphate + L-proline <=> 1-Pyrroline-5-carboxylate + 2 proton + Nicotinamide adenine dinucleotide phosphate - reduced  (cytosol)
   Genes: F927_RS11915 or proC [WP_005085274.1]
   MetaNetX MNXR7299

28. L-ProlineNAD+ 5-Oxidoreductase, EC 1.5.1.2, 1.5.99.8
   Nicotinamide adenine dinucleotide + L-proline => 1-Pyrroline-5-carboxylate + 2 proton + Nicotinamide adenine dinucleotide - reduced  (cytosol)
   Genes: proC [WP_005085274.1] or F927_RS11915
   Rhea 14108; KEGG R01248; MetaNetX MNXR102303

29. Proline Dehydrogenase, EC 1.5.-.-, 1.5.99.8
   Flavin adenine dinucleotide oxidized + L-proline => 1-Pyrroline-5-carboxylate + Flavin adenine dinucleotide reduced + proton  (cytosol)
   Genes: F927_RS01950
   KEGG R10507; MetaNetX MNXR103187

30. Proline dehydrogenase (trans-4-Hydroxy-L-proline), EC 1.5.99.8
   trans-4-hydroxy-L-proline + Flavin adenine dinucleotide oxidized <=> L-1-Pyrroline-3-hydroxy-5-carboxylate + Flavin adenine dinucleotide reduced + proton  (cytosol)
   Genes: F927_RS01950
   MetaNetX MNXR85051

31. Urea:carbon-dioxide ligase (ADP-forming), irreversible
   ATP + Bicarbonate + Urea => ADP + Allophanate + proton + hydrogenphosphate  (cytosol)
   Genes: F927_RS00790 or F927_RS00920 or WP_005080660.1 or WP_005080605.1

32. allophanate hydrolase, EC 3.5.1.54
   Allophanate + Water + 3 proton => 2 Carbon dioxide + 2 Ammonium  (cytosol)
   Genes: (F927_RS00785 or WP_005080602.1) or (F927_RS06265 and F927_RS06265)
   MetaNetX MNXR81667

Genes: F927_RS09620, 1217659.3.1537_19_1.peg, WP_005081009.1, F927_RS02020, 1217659.3.1080_7.peg, F927_RS00785, WP_005080602.1, F927_RS06265, WP_005082675.1, F927_RS06405, F927_RS11320, WP_005084750.1, F927_RS09220, F927_RS07700, WP_005081663.1, F927_RS03965, WP_020846336.1, F927_RS16275, F927_RS14805, F927_RS10810, F927_RS16330, F927_RS16365, WP_004640008.1, F927_RS02640, F927_RS16545, 1217659.3.465.peg, F927_RS08530, WP_005083664.1, 1217659.3.3139.peg, WP_005084468.1, F927_RS13585, F927_RS03145, WP_004639359.1, F927_RS11915, proC, F927_RS01950, WP_004638272.1, F927_RS03975, F927_RS03980, WP_005081669.1, F927_RS03970, F927_RS03960, F927_RS00790, F927_RS00920, WP_005080660.1, WP_005080605.1